Exchange and demand reactions in Odoribacter splanchnicus (metagenomic species pangenome msp_0062)
Subsystem of Gut microbiome atlas model msp_0062, a genome-scale metabolic model of Odoribacter splanchnicus (metagenomic species pangenome msp_0062). It holds 144 reactions.

Boundary reactions, boundary, both ways: Cl-; Cu2+; Mg; Ca2+; H2O; H2; Fe2+; fe3; L-Alanine; L-Arginine; L-Asparagine; L-Aspartate; L-Cysteine; L-Glutamate; L-Glutamine; L-Histidine; L-Isoleucine; L-Leucine; L-Lysine; L-Methionine; L-Phenylalanine; L-Threonine; L-Tryptophan; L-Tyrosine; L-Valine; Glycine; L-Proline; Mn2+; Co2+; Folate; H+; Zn2+; L-Serine.

Boundary reactions, boundary, enters the system: Sulfate; Phosphate; D-Glucose; Adenosine; AMP; Deoxyadenosine; Deoxycytidine; D-Ribose; Heme; HYXN; Inosine; LACT; L-Arabinose; Maltose; Niacin; Pyridoxal; Riboflavin; Sucrose; Thyminose; Uracil; Uridine; PAN; D-Fructose; D-Mannose; beta D-Galactose; Starch; Melibiose; N2.

Boundary reactions, boundary, leaves the system: NH3; Biomass; Butyrate; D-Lactate; Ethanol; Formate; Propionate; CO2; Acetate; Succinate; (S,S)-2,3-Butanediol; H2S; Acetaldehyde; Choline; Acetoacetate; Formaldehyde; Fumarate; indol; Isovaleric acid.

Boundary reactions, boundary, closed by default: Nitrite; O2; Amylotriose; BIOT; Cytidine; Cytosine; D-Alanine; Deoxyguanosine; Deoxyinosine; Deoxyuridine; D-Serine; GLUM; Glycerol; GSH; Guanine; Homocysteine; L-Inositol; Ornithine; PPi; XAN; 5'-Deoxyadenosine; Calomide; Carnosine; Cbl; Citrate; Cys-Gly; Dulcose; Glycolaldehyde; Maltohexaose; Methanol; N-Acetyl-D-glucosamine; PM; Putrescine; Salicin; Sorbitol; Spermidine; Taurine; Thiamin; TRHL; Ursin; Oxidized glutathione; Adenine; Nicotinamide; 4-Hydroxybenzoate; D-Glutamate; N-Acetyl-D-mannosamine; Siroheme; Pimelate; Selenate; Menaquinone 7; 2-Demethylmenaquinone 8; Menaquinone 8; Ubiquinone-8; ABEE; Neu5Ac; Nicotinamide ribonucleotide; 1,2-Diacyl-sn-glycerol dioctadecanoyl; Oxalate; L-Fucose; Arabinan; Amylose; Melitose; H2O2; Sulfite.